Aromatic Compounds Degradation, Nicotinic acid pathway in Pseudomonas putida KT2440
Subsystem of lb-wt_exponential_phaseContext_Model (extrevaro/e-merlin), a genome-scale metabolic model of Pseudomonas putida KT2440. It holds 5 reactions and 6 genes.
The model file names no subsystems; reactions are grouped by the subsystem or pathway that their identifiers have in BiGG, VMH, KEGG or MetaCyc, so a group may be only a fragment of its pathway.

reaction | equation | compartment | EC | gene rule | PMID
Nicotinic acid 6 Hydroxylase | 0.5 O2 + Nicotinate -> 6-Hydroxynicotinate | cytosol | - | PP_3947 and PP_3948 | -
6 hydroxynicotinic acid monooxygenase | 6-Hydroxynicotinate + 2 H+ + O2 + NADH -> CO2 + 2,5-Dihydroxypyridine + H2O + NAD+ | cytosol | 1.14.13.114 | PP_3944 | -
N Formyl maleate deformylase | H2O + N-Formyl maleamic acid -> Formate + H+ + Maleamate | cytosol | 3.5.1.106 | PP_3943 | -
Pyrazinamidase | H2O + Maleamate -> Maleate + Ammonium | cytosol | 3.5.1.107 | PP_3941 | -
Maleate cis trans isomerase | Maleate <-> Fumarate | cytosol | 5.2.1.1 | PP_3942 | -